One subsystem of AGORA2 Pseudomonas putida SJTE 1, a genome-scale metabolic model of Pseudomonas putida SJTE 1, version 2.01: 375 reactions (part 1 of 2).
Reactions are grouped by the subsystem they have in other AGORA2 strains.

- 1,5-Diaminopentane [extracellular] ⇌ 1,5-Diaminopentane [periplasm]. 1,5-Diaminopentane diffusion extracellular to periplasm, no gene assigned.
- 1,5-Diaminopentane [cytoplasm] → 1,5-Diaminopentane [periplasm]. 1,5-Diaminopentane (cadaverine) export, periplasmatic, no gene assigned.
- 2-Hydroxyphenylacetate [extracellular] ⇌ 2-Hydroxyphenylacetate [periplasm]. 2-Hydroxyphenylacetate diffusion extracellular to periplasm, no gene assigned.
- 2-Hydroxyphenylacetate [periplasm] + proton [periplasm] ⇌ 2-Hydroxyphenylacetate [cytoplasm] + proton [cytoplasm]. 2-Hydroxyphenylacetate transport in via proton symport reversible, periplasmatic, no gene assigned.
- 4-Aminobutanoate [extracellular] ⇌ 4-Aminobutanoate [periplasm]. 4-Aminobutanoate diffusion extracellular to periplasm, no gene assigned.
- 4-Aminobutanoate [periplasm] + proton [periplasm] ⇌ 4-Aminobutanoate [cytoplasm] + proton [cytoplasm]. Transport of 4-Aminobutyrate  via Proton Symport, Reversible, periplasmatic, no gene assigned.
- 4-Amino-5-hydroxymethyl-2-methylpyrimidine [extracellular] ⇌ 4-Amino-5-hydroxymethyl-2-methylpyrimidine [periplasm]. 4-Amino-5-hydroxymethyl-2-methylpyrimidine diffusion extracellular to periplasm, no gene assigned.
- 4-Amino-5-hydroxymethyl-2-methylpyrimidine [periplasm] + proton [periplasm] → 4-Amino-5-hydroxymethyl-2-methylpyrimidine [cytoplasm] + proton [cytoplasm]. Hydroxymethylpyrimidine transport via proton symporter, periplasmatic, no gene assigned.
- (4-hydroxyphenyl)acetaldehyde [extracellular] ⇌ (4-hydroxyphenyl)acetaldehyde [periplasm]. (4-hydroxyphenyl)acetaldehyde diffusion extracellular to periplasm, no gene assigned.
- (4-hydroxyphenyl)acetaldehyde [periplasm] + proton [periplasm] ⇌ (4-hydroxyphenyl)acetaldehyde [cytoplasm] + proton [cytoplasm]. (4-hydroxyphenyl)acetaldehyde transport in via proton symport reversible, periplasmatic, no gene assigned.
- 4-hydroxyphenylacetate [extracellular] ⇌ 4-hydroxyphenylacetate [periplasm]. 4-hydroxyphenylacetate diffusion extracellular to periplasm, no gene assigned.
- 4-hydroxyphenylacetate [periplasm] + proton [periplasm] ⇌ 4-hydroxyphenylacetate [cytoplasm] + proton [cytoplasm]. hydroxyphenylacetate transport in via proton symporter, periplasmatic, no gene assigned.
- 5-Aminosalicylic Acid (Mesalamine) [extracellular] ⇌ 5-Aminosalicylic Acid (Mesalamine) [periplasm]. 5-aminosalicylic acid (Mesalamine) diffusion extracellular to periplasm, no gene assigned.
- 5-Aminosalicylic Acid (Mesalamine) [periplasm] + proton [periplasm] ⇌ 5-Aminosalicylic Acid (Mesalamine) [cytoplasm] + proton [cytoplasm]. 5-Aminosalicylic Acid (Mesalamine) transport via proton symport, periplasmatic, no gene assigned.
- 5-Fluorouracil [extracellular] ⇌ 5-Fluorouracil [periplasm]. 5-Fluorouracil diffusion extracellular to periplasm, no gene assigned.
- 5-Fluorouracil [periplasm] ⇌ 5-Fluorouracil [cytoplasm]. 5-Fluorouracil transport via Faciliated Diffusion, periplasmatic, no gene assigned.
- 7-Aminoclonazepam [extracellular] ⇌ 7-Aminoclonazepam [periplasm]. 7-Aminoclonazepam diffusion extracellular to periplasm, no gene assigned.
- 7-Aminoclonazepam [periplasm] ⇌ 7-Aminoclonazepam [cytoplasm]. 7-Aminoclonazepam transport, reversible, hypothetical reaction, periplasmatic, no gene assigned.
- 4-Aminobenzoyl-Beta-Alanine [extracellular] ⇌ 4-Aminobenzoyl-Beta-Alanine [periplasm]. 4-Aminobenzoyl-Beta-Alanine diffusion extracellular to periplasm, no gene assigned.
- 4-Aminobenzoyl-Beta-Alanine [periplasm] + proton [periplasm] ⇌ 4-Aminobenzoyl-Beta-Alanine [cytoplasm] + proton [cytoplasm]. 4-Aminobenzoyl-Beta-Alanine transport via proton symport, periplasmatic, no gene assigned.
- Acetoacetate [extracellular] ⇌ Acetoacetate [periplasm]. acetoacetate diffusion extracellular to periplasm, no gene assigned.
- Acetoacetate [periplasm] + proton [periplasm] ⇌ Acetoacetate [cytoplasm] + proton [cytoplasm]. Acetoacetate Transport via Proton Symport, periplasmatic, no gene assigned.
- N-acetyl-D-glucosamine [extracellular] ⇌ N-acetyl-D-glucosamine [periplasm]. N-acetyl-D-glucosamine diffusion extracellular to periplasm, no gene assigned.
- N-acetyl-D-glucosamine [periplasm] + Phosphoenolpyruvate [cytoplasm] → N-acetyl-D-glucosamine 6-phosphate(2-) [cytoplasm] + Pyruvate [cytoplasm]. N-Acetyl-D-glucosamine transport via PEP:Pyr PTS, periplasmatic, no gene assigned.
- proton [periplasm] + Pyruvate [periplasm] ⇌ proton [cytoplasm] + Pyruvate [cytoplasm]. Transport of Pyruvate Reversible via Proton Symport, periplasmatic, no gene assigned.
- Acetate [extracellular] ⇌ Acetate [periplasm]. acetate diffusion extracellular to periplasm, no gene assigned.
- Acetate [periplasm] ⇌ Acetate [cytoplasm]. acetate transporter, periplasmatic, no gene assigned.
- Adenine [extracellular] ⇌ Adenine [periplasm]. Adenine diffusion extracellular to periplasm, no gene assigned.
- Adenosylcobalamin [extracellular] ⇌ Adenosylcobalamin [periplasm]. Adenosylcobalamin diffusion extracellular to periplasm, no gene assigned.
- Adenosylcobalamin [periplasm] + ATP [cytoplasm] + Water [cytoplasm] → Adenosylcobalamin [cytoplasm] + ADP [cytoplasm] + proton [cytoplasm] + hydrogenphosphate [cytoplasm]. Adenosylcobalamin transport via ABC system, periplasmatic, no gene assigned.
- 2-Oxoglutarate [extracellular] ⇌ 2-Oxoglutarate [periplasm]. 2-Oxoglutarate diffusion extracellular to periplasm, no gene assigned.
- 2-Oxoglutarate [periplasm] + proton [periplasm] ⇌ 2-Oxoglutarate [cytoplasm] + proton [cytoplasm]. 2-oxoglutarate reversible transport via symport, periplasmatic, no gene assigned.
- L-alanyl-L-aspartate [extracellular] ⇌ L-alanyl-L-aspartate [periplasm]. L-alanyl-L-aspartate diffusion extracellular to periplasm, no gene assigned.
- L-alanyl-L-aspartate [periplasm] + ATP [cytoplasm] + Water [cytoplasm] → ADP [cytoplasm] + L-alanyl-L-aspartate [cytoplasm] + proton [cytoplasm] + hydrogenphosphate [cytoplasm]. L-alanyl-L-aspartate transport via ABC system, periplasmatic, no gene assigned.
- L-alanyl-L-glutamine [extracellular] ⇌ L-alanyl-L-glutamine [periplasm]. L-alanyl-L-glutamine diffusion extracellular to periplasm, no gene assigned.
- L-alanyl-L-glutamine [periplasm] + ATP [cytoplasm] + Water [cytoplasm] → ADP [cytoplasm] + L-alanyl-L-glutamine [cytoplasm] + proton [cytoplasm] + hydrogenphosphate [cytoplasm]. L-alanyl-L-glutamine transport via ABC system, periplasmatic, no gene assigned.
- L-alanyl-L-glutamate [extracellular] ⇌ L-alanyl-L-glutamate [periplasm]. L-alanyl-L-glutamate diffusion extracellular to periplasm, no gene assigned.
- L-alanyl-L-glutamate [periplasm] + ATP [cytoplasm] + Water [cytoplasm] → ADP [cytoplasm] + L-alanyl-L-glutamate [cytoplasm] + proton [cytoplasm] + hydrogenphosphate [cytoplasm]. L-alanyl-L-glutamate transport via ABC system, periplasmatic, no gene assigned.
- L-alanylglycine [extracellular] ⇌ L-alanylglycine [periplasm]. L-alanylglycine diffusion extracellular to periplasm, no gene assigned.
- L-alanylglycine [periplasm] + ATP [cytoplasm] + Water [cytoplasm] → ADP [cytoplasm] + L-alanylglycine [cytoplasm] + proton [cytoplasm] + hydrogenphosphate [cytoplasm]. L-alanylglycine transport via ABC system, periplasmatic, no gene assigned.
- L-alanyl-L-histidine [extracellular] ⇌ L-alanyl-L-histidine [periplasm]. L-alanyl-L-histidine diffusion extracellular to periplasm, no gene assigned.
- L-alanyl-L-histidine [periplasm] + ATP [cytoplasm] + Water [cytoplasm] → ADP [cytoplasm] + L-alanyl-L-histidine [cytoplasm] + proton [cytoplasm] + hydrogenphosphate [cytoplasm]. L-alanyl-L-histidine transport via ABC system, periplasmatic, no gene assigned.
- L-alanyl-L-leucine [extracellular] ⇌ L-alanyl-L-leucine [periplasm]. L-alanyl-L-leucine diffusion extracellular to periplasm, no gene assigned.
- L-alanyl-L-leucine [periplasm] + ATP [cytoplasm] + Water [cytoplasm] → ADP [cytoplasm] + L-alanyl-L-leucine [cytoplasm] + proton [cytoplasm] + hydrogenphosphate [cytoplasm]. L-alanyl-L-leucine transport via ABC system, periplasmatic, no gene assigned.
- L-alanyl-L-threonine [extracellular] ⇌ L-alanyl-L-threonine [periplasm]. L-alanyl-L-threonine diffusion extracellular to periplasm, no gene assigned.
- L-alanyl-L-threonine [periplasm] + ATP [cytoplasm] + Water [cytoplasm] → ADP [cytoplasm] + L-alanyl-L-threonine [cytoplasm] + proton [cytoplasm] + hydrogenphosphate [cytoplasm]. L-alanyl-L-threonine transport via ABC system, periplasmatic, no gene assigned.
- D-alanine [extracellular] ⇌ D-alanine [periplasm]. D-alanine diffusion extracellular to periplasm, no gene assigned.
- D-alanine [periplasm] + proton [periplasm] ⇌ D-alanine [cytoplasm] + proton [cytoplasm]. D-Alanine Transport via Proton Symport, periplasmatic, no gene assigned.
- L-alanine [extracellular] ⇌ L-alanine [periplasm]. L-alanine diffusion extracellular to periplasm, no gene assigned.
- L-alanine [periplasm] ⇌ L-alanine [cytoplasm]. Transport of Alanine via Pat4, periplasmatic, no gene assigned.
- L-alanine [periplasm] + proton [periplasm] → L-alanine [cytoplasm] + proton [cytoplasm]. L-alanine transport in via proton symport, periplasmatic, no gene assigned.
- Allantoin [extracellular] ⇌ Allantoin [periplasm]. Allantoin diffusion extracellular to periplasm, no gene assigned.
- Allantoin [periplasm] + proton [periplasm] ⇌ Allantoin [cytoplasm] + proton [cytoplasm]. Allatoin transport in via proton symport, periplasmatic, no gene assigned.
- 7-Amino Nitrozepam [extracellular] ⇌ 7-Amino Nitrozepam [periplasm]. 7-Amino Nitrozepam diffusion extracellular to periplasm, no gene assigned.
- 7-Amino Nitrozepam [periplasm] ⇌ 7-Amino Nitrozepam [cytoplasm]. 7-Amino Nitrozepam transport, reversible, hypothetical reaction, periplasmatic, no gene assigned.
- Arbutin [extracellular] ⇌ Arbutin [periplasm]. Arbutin diffusion extracellular to periplasm, no gene assigned.
- Arbutin [periplasm] + Phosphoenolpyruvate [cytoplasm] → Arbutin 6-phosphate [cytoplasm] + Pyruvate [cytoplasm]. arbutin transport via PEP:Pyr PTS, periplasmatic, no gene assigned.
- L-arginine [extracellular] ⇌ L-arginine [periplasm]. L-arginine diffusion extracellular to periplasm, no gene assigned.
- L-arginine [periplasm] + proton [periplasm] → L-arginine [cytoplasm] + proton [cytoplasm]. L arginine transport in via proton symport, periplasmatic, no gene assigned.
- L-arginine [periplasm] + Ornithine [cytoplasm] ⇌ L-arginine [cytoplasm] + Ornithine [periplasm]. Y+Lat2 Utilized Transport, periplasmatic, no gene assigned.
- proton [periplasm] + Ornithine [periplasm] ⇌ proton [cytoplasm] + Ornithine [cytoplasm]. orntithine reversible transport in via proton symport, periplasmatic, no gene assigned.
- Ornithine [cytoplasm] + Putrescine [periplasm] ⇌ Ornithine [periplasm] + Putrescine [cytoplasm]. putrescine/ornithine antiporter, periplasmatic, no gene assigned.
- Ornithine [extracellular] ⇌ Ornithine [periplasm]. Ornithine diffusion extracellular to periplasm, no gene assigned.
- L-asparagine [extracellular] ⇌ L-asparagine [periplasm]. L-asparagine diffusion extracellular to periplasm, no gene assigned.
- L-asparagine [periplasm] + proton [periplasm] ⇌ L-asparagine [cytoplasm] + proton [cytoplasm]. L-asparagine reversible transport via proton symport, periplasmatic, no gene assigned.
- arsenite [extracellular] ⇌ arsenite [periplasm]. arsenite diffusion extracellular to periplasm, no gene assigned.
- arsenite [periplasm] ⇌ arsenite [cytoplasm]. arsenite transport via diffusion, periplasmatic, no gene assigned.
- arsenate [extracellular] ⇌ arsenate [periplasm]. arsenate diffusion extracellular to periplasm, no gene assigned.
- arsenate [periplasm] ⇌ arsenate [cytoplasm]. Arsenate transport via permease, periplasmatic, no gene assigned.
- L-aspartate [extracellular] ⇌ L-aspartate [periplasm]. L-aspartate diffusion extracellular to periplasm, no gene assigned.
- L-aspartate [periplasm] + ATP [cytoplasm] + Water [cytoplasm] → ADP [cytoplasm] + L-aspartate [cytoplasm] + proton [cytoplasm] + hydrogenphosphate [cytoplasm]. L-aspartate transport via ABC system, periplasmatic (EC 3.6.3.21), no gene assigned.
- L-aspartate [periplasm] + proton [periplasm] ⇌ L-aspartate [cytoplasm] + proton [cytoplasm]. L-aspartate reversible transport via proton symport, periplasmatic, no gene assigned.
- L-aspartate [periplasm] + 2 proton [periplasm] → L-aspartate [cytoplasm] + 2 proton [cytoplasm]. Aspartate transport via proton symport (2 H) irreversible, periplasmatic, no gene assigned.
- (R)-3-hydroxybutyrate [extracellular] ⇌ (R)-3-hydroxybutyrate [periplasm]. (R)-3-hydroxybutyrate diffusion extracellular to periplasm, no gene assigned.
- (R)-3-hydroxybutyrate [periplasm] ⇌ (R)-3-hydroxybutyrate [cytoplasm]. Transport of (R)-3-hydroxybutanoate [extraorganism-cytosol](passive), periplasmatic, no gene assigned.
- butanesulfonate [extracellular] ⇌ butanesulfonate [periplasm]. butanesulfonate diffusion extracellular to periplasm, no gene assigned.
- ATP [cytoplasm] + butanesulfonate [periplasm] + Water [cytoplasm] → ADP [cytoplasm] + butanesulfonate [cytoplasm] + proton [cytoplasm] + hydrogenphosphate [cytoplasm]. butanesulfonate transport via ABC system, periplasmatic, no gene assigned.
- Butyrate [extracellular] ⇌ Butyrate [periplasm]. butyrate diffusion extracellular to periplasm, no gene assigned.
- Butyrate [periplasm] + proton [periplasm] → Butyrate [cytoplasm] + proton [cytoplasm]. Butyrate transport via proton symport, periplasmatic, no gene assigned.
- Benzamide [periplasm] + proton [periplasm] ⇌ Benzamide [cytoplasm] + proton [cytoplasm]. Benzamide transport via proton symport, periplasm, no gene assigned.
- Balsalazide [extracellular] ⇌ Balsalazide [periplasm]. Balsalazide diffusion extracellular to periplasm, no gene assigned.
- Balsalazide [periplasm] + proton [periplasm] ⇌ Balsalazide [cytoplasm] + proton [cytoplasm]. Balsalazide transport via proton symport, periplasmatic, no gene assigned.
- benzoate [cytoplasm] → benzoate [periplasm]. beta-glucuronidase reaction product export Benzoate, periplasmatic, no gene assigned.
- benzoate [extracellular] ⇌ benzoate [periplasm]. benzoate diffusion extracellular to periplasm, no gene assigned.
- calcium(2+) [extracellular] ⇌ calcium(2+) [periplasm]. calcium(2+) diffusion extracellular to periplasm (EC 3.6.3.8), no gene assigned.
- calcium(2+) [periplasm] + proton [cytoplasm] → calcium(2+) [cytoplasm] + proton [periplasm]. Calcium transport via proton antiport, irreversible, periplasmatic, no gene assigned.
- Cob(I)alamin [extracellular] ⇌ Cob(I)alamin [periplasm]. Cob(I)alamin diffusion extracellular to periplasm, no gene assigned.
- ATP [cytoplasm] + Cob(I)alamin [periplasm] + Water [cytoplasm] → ADP [cytoplasm] + Cob(I)alamin [cytoplasm] + proton [cytoplasm] + hydrogenphosphate [cytoplasm]. Cob(1)alamin transport via ABC system, periplasmatic (EC 3.6.3.33), no gene assigned.
- Cob(II)alamin [extracellular] ⇌ Cob(II)alamin [periplasm]. Cob(II)alamin diffusion extracellular to periplasm, no gene assigned.
- ATP [cytoplasm] + Cob(II)alamin [periplasm] + Water [cytoplasm] → ADP [cytoplasm] + Cob(II)alamin [cytoplasm] + proton [cytoplasm] + hydrogenphosphate [cytoplasm]. Cob(II)alamin transport via ABC system, periplasmatic, no gene assigned.
- ATP [cytoplasm] + Cadmium [cytoplasm] + Water [cytoplasm] → ADP [cytoplasm] + Cadmium [periplasm] + proton [cytoplasm] + hydrogenphosphate [cytoplasm]. cadmium transport out via ABC system, periplasmatic, no gene assigned.
- Cadmium [cytoplasm] + proton [periplasm] + potassium [periplasm] ⇌ Cadmium [periplasm] + proton [cytoplasm] + potassium [cytoplasm]. cadmium transport out via antiport, reversible, periplasmatic, no gene assigned.
- Cadmium [extracellular] ⇌ Cadmium [periplasm]. Cadmium diffusion extracellular to periplasm, no gene assigned.
- potassium [periplasm] ⇌ potassium [cytoplasm]. potassium transport via uniport reversible (facilitated diffusion), periplasmatic, no gene assigned.
- proton [periplasm] + potassium [cytoplasm] → proton [cytoplasm] + potassium [periplasm]. potassium proton antiporter irreversible, periplasmatic, no gene assigned.
- potassium [extracellular] ⇌ potassium [periplasm]. potassium diffusion extracellular to periplasm, no gene assigned.
- proton [periplasm] + potassium [periplasm] + Zinc [cytoplasm] ⇌ proton [cytoplasm] + potassium [cytoplasm] + Zinc [periplasm]. ZN2t4, periplasmatic, no gene assigned.
- Zinc [extracellular] ⇌ Zinc [periplasm]. Zinc diffusion extracellular to periplasm, no gene assigned.
- ATP [cytoplasm] + Water [cytoplasm] + Zinc [periplasm] → ADP [cytoplasm] + proton [cytoplasm] + hydrogenphosphate [cytoplasm] + Zinc [cytoplasm]. zinc transport via ABC system, periplasmatic (EC 3.6.3.5), no gene assigned.
- L-cysteinylglycine [extracellular] ⇌ L-cysteinylglycine [periplasm]. L-cysteinylglycine diffusion extracellular to periplasm, no gene assigned.
- ATP [cytoplasm] + L-cysteinylglycine [periplasm] + Water [cytoplasm] → ADP [cytoplasm] + L-cysteinylglycine [cytoplasm] + proton [cytoplasm] + hydrogenphosphate [cytoplasm]. L-cysteinylglycine transport via ABC system, periplasmatic, no gene assigned.
- Chloramphenicol [extracellular] ⇌ Chloramphenicol [periplasm]. Chloramphenicol diffusion extracellular to periplasm, no gene assigned.
- Chloramphenicol [periplasm] ⇌ Chloramphenicol [cytoplasm]. Chloramphenicol transport, reversible, hypothetical reaction, periplasmatic, no gene assigned.
- Choline [extracellular] ⇌ Choline [periplasm]. Choline diffusion extracellular to periplasm, no gene assigned.
- Choline [periplasm] + proton [periplasm] ⇌ Choline [cytoplasm] + proton [cytoplasm]. choline transport via proton symport, reversible, periplasmatic, no gene assigned.
- Citrate [extracellular] ⇌ Citrate [periplasm]. Citrate diffusion extracellular to periplasm, no gene assigned.
- Citrate [periplasm] + proton [periplasm] → Citrate [cytoplasm] + proton [cytoplasm]. citrate transport in via proton symport, periplasmatic, no gene assigned.
- Chloride [extracellular] ⇌ Chloride [periplasm]. Chloride diffusion extracellular to periplasm, no gene assigned.
- Chloride [periplasm] ⇌ Chloride [cytoplasm]. Major Facilitator(MFS) TCDB:2.A.1.14.6, periplasmatic, no gene assigned.
- Carbon dioxide [extracellular] ⇌ Carbon dioxide [periplasm]. carbon dioxide diffusion extracellular to periplasm, no gene assigned.
- Carbon dioxide [periplasm] ⇌ Carbon dioxide [cytoplasm]. CO2 Transporter via Diffusion, periplasmatic, no gene assigned.
- Co2+ [extracellular] ⇌ Co2+ [periplasm]. Co2+ diffusion extracellular to periplasm, no gene assigned.
- Co2+ [cytoplasm] ⇌ Co2+ [periplasm]. cobalt transport in/out via permease (no H+), periplasmatic, no gene assigned.
- cytosine [extracellular] ⇌ cytosine [periplasm]. cytosine diffusion extracellular to periplasm, no gene assigned.
- cytosine [periplasm] + proton [periplasm] → cytosine [cytoplasm] + proton [cytoplasm]. cytosine transport in via proton symport, periplasmatic, no gene assigned.
- Cu2+ [extracellular] ⇌ Cu2+ [periplasm]. Cu2+ diffusion extracellular to periplasm, no gene assigned.
- ATP [cytoplasm] + Cu2+ [periplasm] + Water [cytoplasm] → ADP [cytoplasm] + Cu2+ [cytoplasm] + proton [cytoplasm] + hydrogenphosphate [cytoplasm]. Copper transport via ABC system, periplasmatic, no gene assigned.
- ATP [cytoplasm] + Cu2+ [cytoplasm] + Water [cytoplasm] → ADP [cytoplasm] + Cu2+ [periplasm] + proton [cytoplasm] + hydrogenphosphate [cytoplasm]. Copper export via ATPase, periplasmatic, no gene assigned.
- Clonazepam [extracellular] ⇌ Clonazepam [periplasm]. Clonazepam diffusion extracellular to periplasm, no gene assigned.
- Clonazepam [periplasm] ⇌ Clonazepam [cytoplasm]. Clonazepam transport, reversible, hypothetical reaction, periplasmatic, no gene assigned.
- 5,6-Dihydro-5-fluorouracil [extracellular] ⇌ 5,6-Dihydro-5-fluorouracil [periplasm]. 5,6-Dihydro-5-fluorouracil diffusion extracellular to periplasm, no gene assigned.
- 5,6-Dihydro-5-fluorouracil [periplasm] ⇌ 5,6-Dihydro-5-fluorouracil [cytoplasm]. 5,6-Dihydro 5-Fluoro Uracil Transport via Faciliated Diffusion, periplasmatic, no gene assigned.
- 2-deoxy-D-ribose [extracellular] ⇌ 2-deoxy-D-ribose [periplasm]. 2-deoxy-D-ribose diffusion extracellular to periplasm, no gene assigned.
- ATP [cytoplasm] + 2-deoxy-D-ribose [periplasm] + Water [cytoplasm] → ADP [cytoplasm] + 2-deoxy-D-ribose [cytoplasm] + proton [cytoplasm] + hydrogenphosphate [cytoplasm]. Deoxyribose transport via ABC system, periplasmatic, no gene assigned.
- Ethanolamine [extracellular] ⇌ Ethanolamine [periplasm]. etha[c] diffusion extracellular to periplasm, no gene assigned.
- Ethanolamine [periplasm] + proton [periplasm] → Ethanolamine [cytoplasm] + proton [cytoplasm]. Ethanolamine transport in via proton symport, periplasmatic, no gene assigned.
- ethanesulfonate [extracellular] ⇌ ethanesulfonate [periplasm]. ethanesulfonate diffusion extracellular to periplasm, no gene assigned.
- ATP [cytoplasm] + ethanesulfonate [periplasm] + Water [cytoplasm] → ADP [cytoplasm] + ethanesulfonate [cytoplasm] + proton [cytoplasm] + hydrogenphosphate [cytoplasm]. ethanesulfonate transport via ABC system, periplasmatic, no gene assigned.
- 5-Fluorocytosine [extracellular] ⇌ 5-Fluorocytosine [periplasm]. 5-Fluorocytosine diffusion extracellular to periplasm, no gene assigned.
- 5-Fluorocytosine [periplasm] ⇌ 5-Fluorocytosine [cytoplasm]. 5-fluorocytosine transport via Faciliated Diffusion, periplasmatic, no gene assigned.
- Fe2+ [extracellular] ⇌ Fe2+ [periplasm]. Fe2+ diffusion extracellular to periplasm, no gene assigned.
- ATP [cytoplasm] + Fe2+ [periplasm] + Water [cytoplasm] → ADP [cytoplasm] + Fe2+ [cytoplasm] + proton [cytoplasm] + hydrogenphosphate [cytoplasm]. iron (II) transport via ABC system, periplasmatic, no gene assigned.
- Fe3+ [extracellular] ⇌ Fe3+ [periplasm]. Fe3+ diffusion extracellular to periplasm, no gene assigned.
- ATP [cytoplasm] + Fe3+ [periplasm] + Water [cytoplasm] → ADP [cytoplasm] + Fe3+ [cytoplasm] + proton [cytoplasm] + hydrogenphosphate [cytoplasm]. iron (III) transport via ABC system, periplasmatic (EC 3.6.3.30), no gene assigned.
- D-Fructose [extracellular] ⇌ D-Fructose [periplasm]. D-Fructose diffusion extracellular to periplasm, no gene assigned.
- D-Fructose [periplasm] + Phosphoenolpyruvate [cytoplasm] → D-Fructose 1-phosphate [cytoplasm] + Pyruvate [cytoplasm]. D-fructose transport via PEP:Pyr PTS, periplasmatic, no gene assigned.
- Fumarate [extracellular] ⇌ Fumarate [periplasm]. Fumarate diffusion extracellular to periplasm, no gene assigned.
- Fumarate [periplasm] + 2 proton [periplasm] → Fumarate [cytoplasm] + 2 proton [cytoplasm]. Fumarate transport via proton symport (2 H), periplasmatic, no gene assigned.
- Fumarate [periplasm] + proton [periplasm] ⇌ Fumarate [cytoplasm] + proton [cytoplasm]. fumarate reversible transport via symport, periplasmatic, no gene assigned.
- D-Galactarate [extracellular] ⇌ D-Galactarate [periplasm]. D-Galactarate diffusion extracellular to periplasm, no gene assigned.
- D-Galactarate [periplasm] + proton [periplasm] ⇌ D-Galactarate [cytoplasm] + proton [cytoplasm]. galactarate transport in via proton symport, periplasmatic, no gene assigned.
- galactitol [extracellular] ⇌ galactitol [periplasm]. galactitol diffusion extracellular to periplasm, no gene assigned.
- galactitol [periplasm] + Phosphoenolpyruvate [cytoplasm] → Galactitol 1-phosphate [cytoplasm] + Pyruvate [cytoplasm]. Galactitol transport via PEP:Pyr PTS, periplasmatic, no gene assigned.
- D-Galacturonate [cytoplasm] + proton [cytoplasm] ⇌ D-Galacturonate [periplasm] + proton [periplasm]. galacturonate transport in via proton symport, periplasmatic, no gene assigned.
- D-Galacturonate [extracellular] ⇌ D-Galacturonate [periplasm]. D-Galacturonate diffusion extracellular to periplasm, no gene assigned.
- D-Glucosamine [extracellular] ⇌ D-Glucosamine [periplasm]. D-Glucosamine diffusion extracellular to periplasm, no gene assigned.
- D-Glucosamine [periplasm] + Phosphoenolpyruvate [cytoplasm] → D-Glucosamine 6-phosphate [cytoplasm] + Pyruvate [cytoplasm]. D-glucosamine transport via PEP:Pyr PTS, periplasmatic, no gene assigned.
- glycolaldehyde [extracellular] ⇌ glycolaldehyde [periplasm]. glycolaldehyde diffusion extracellular to periplasm, no gene assigned.
- glycolaldehyde [periplasm] ⇌ glycolaldehyde [cytoplasm]. Glycoaldehydye reversible transport, periplasmatic, no gene assigned.
- D-gluconate [extracellular] ⇌ D-gluconate [periplasm]. D-gluconate diffusion extracellular to periplasm, no gene assigned.
- D-gluconate [periplasm] + proton [periplasm] ⇌ D-gluconate [cytoplasm] + proton [cytoplasm]. D-gluconate transport via proton symport, reversible, periplasmatic, no gene assigned.
- D-glucarate(2-) [extracellular] ⇌ D-glucarate(2-) [periplasm]. D-glucarate(2-) diffusion extracellular to periplasm, no gene assigned.
- D-glucarate(2-) [periplasm] + proton [periplasm] ⇌ D-glucarate(2-) [cytoplasm] + proton [cytoplasm]. glucarate transport in via proton symport, periplasmatic, no gene assigned.
- D-glucuronate [extracellular] ⇌ D-glucuronate [periplasm]. D-glucuronate diffusion extracellular to periplasm, no gene assigned.
- D-glucuronate [periplasm] + proton [periplasm] ⇌ D-glucuronate [cytoplasm] + proton [cytoplasm]. glucuronate transport in via proton symport, periplasmatic, no gene assigned.
- D-glucose [extracellular] ⇌ D-glucose [periplasm]. D-glucose diffusion extracellular to periplasm, no gene assigned.
- ATP [cytoplasm] + D-glucose [periplasm] + Water [cytoplasm] → ADP [cytoplasm] + D-glucose [cytoplasm] + proton [cytoplasm] + hydrogenphosphate [cytoplasm]. D-glucose transport via ABC system, periplasmatic (EC 3.6.3.17), no gene assigned.
- D-glucose [periplasm] + Phosphoenolpyruvate [cytoplasm] → D-Glucose 6-phosphate [cytoplasm] + Pyruvate [cytoplasm]. D-glucose transport via PEP:Pyr PTS, periplasmatic, no gene assigned.
- L-glutamate [extracellular] ⇌ L-glutamate [periplasm]. L-glutamate diffusion extracellular to periplasm, no gene assigned.
- ATP [cytoplasm] + L-glutamate [periplasm] + Water [cytoplasm] → ADP [cytoplasm] + L-glutamate [cytoplasm] + proton [cytoplasm] + hydrogenphosphate [cytoplasm]. L-glutamate transport via ABC system, periplasmatic (EC 3.6.3.21), no gene assigned.
- L-glutamate [periplasm] + proton [periplasm] ⇌ L-glutamate [cytoplasm] + proton [cytoplasm]. L-glutamate transport via proton symport, reversible, periplasmatic, no gene assigned.
- L-glutamate [periplasm] + Sodium [periplasm] → L-glutamate [cytoplasm] + Sodium [cytoplasm]. Major Facilitator (Mfs) Tcdb:2.A.18.6.3, periplasmatic, no gene assigned.
- Glycyl-L-asparagine [extracellular] ⇌ Glycyl-L-asparagine [periplasm]. Glycyl-L-asparagine diffusion extracellular to periplasm, no gene assigned.
- ATP [cytoplasm] + Glycyl-L-asparagine [periplasm] + Water [cytoplasm] → ADP [cytoplasm] + Glycyl-L-asparagine [cytoplasm] + proton [cytoplasm] + hydrogenphosphate [cytoplasm]. Glycyl-L-asparagine transport via ABC system, periplasmatic, no gene assigned.
- Glycyl-L-aspartate [extracellular] ⇌ Glycyl-L-aspartate [periplasm]. Glycyl-L-aspartate diffusion extracellular to periplasm, no gene assigned.
- ATP [cytoplasm] + Glycyl-L-aspartate [periplasm] + Water [cytoplasm] → ADP [cytoplasm] + Glycyl-L-aspartate [cytoplasm] + proton [cytoplasm] + hydrogenphosphate [cytoplasm]. Glycyl-L-aspartate transport via ABC system, periplasmatic, no gene assigned.
- glycine betaine [extracellular] ⇌ glycine betaine [periplasm]. glycine betaine diffusion extracellular to periplasm, no gene assigned.
- ATP [cytoplasm] + glycine betaine [periplasm] + Water [cytoplasm] → ADP [cytoplasm] + glycine betaine [cytoplasm] + proton [cytoplasm] + hydrogenphosphate [cytoplasm]. Glycine betaine transport via ABC system, periplasmatic, no gene assigned.
- Glycerol 3-phosphate [extracellular] ⇌ Glycerol 3-phosphate [periplasm]. Glycerol 3-phosphate diffusion extracellular to periplasm, no gene assigned.
- ATP [cytoplasm] + Glycerol 3-phosphate [periplasm] + Water [cytoplasm] → ADP [cytoplasm] + Glycerol 3-phosphate [cytoplasm] + proton [cytoplasm] + hydrogenphosphate [cytoplasm]. sn-Glycerol 3-phosphate transport via ABC system, periplasmatic (EC 3.6.3.20), no gene assigned.
- Glycerol 3-phosphate [periplasm] + proton [periplasm] → Glycerol 3-phosphate [cytoplasm] + proton [cytoplasm]. glycerol-3-phosphate transport in via proton symport irreversible, periplasmatic, no gene assigned.
- Gly-Cys [extracellular] ⇌ Gly-Cys [periplasm]. Gly-Cys diffusion extracellular to periplasm, no gene assigned.
- ATP [cytoplasm] + Gly-Cys [periplasm] + Water [cytoplasm] → ADP [cytoplasm] + Gly-Cys [cytoplasm] + proton [cytoplasm] + hydrogenphosphate [cytoplasm]. Gly-Cys ABC transporter, periplasmatic, no gene assigned.
- Glycerol [extracellular] ⇌ Glycerol [periplasm]. Glycerol diffusion extracellular to periplasm, no gene assigned.
- Glycerol [cytoplasm] ⇌ Glycerol [periplasm]. Glycerol Transport via Channel, periplasmatic, no gene assigned.
- Glycyl-L-glutamine [extracellular] ⇌ Glycyl-L-glutamine [periplasm]. Glycyl-L-glutamine diffusion extracellular to periplasm, no gene assigned.
- ATP [cytoplasm] + Glycyl-L-glutamine [periplasm] + Water [cytoplasm] → ADP [cytoplasm] + Glycyl-L-glutamine [cytoplasm] + proton [cytoplasm] + hydrogenphosphate [cytoplasm]. Glycyl-L-glutamine transport via ABC system, periplasmatic, no gene assigned.
- Glycyl-L-glutamate [extracellular] ⇌ Glycyl-L-glutamate [periplasm]. Glycyl-L-glutamate diffusion extracellular to periplasm, no gene assigned.
- ATP [cytoplasm] + Glycyl-L-glutamate [periplasm] + Water [cytoplasm] → ADP [cytoplasm] + Glycyl-L-glutamate [cytoplasm] + proton [cytoplasm] + hydrogenphosphate [cytoplasm]. Glycyl-L-glutamate transport via ABC system, periplasmatic, no gene assigned.
- Glycylleucine [extracellular] ⇌ Glycylleucine [periplasm]. Glycylleucine diffusion extracellular to periplasm, no gene assigned.
- Glycylleucine [periplasm] + proton [periplasm] → Glycylleucine [cytoplasm] + proton [cytoplasm]. Transport of Glycylleucine by the Apical Pept1 Amino Acid Transporters, periplasmatic, no gene assigned.
- Glycyl-L-methionine [extracellular] ⇌ Glycyl-L-methionine [periplasm]. Glycyl-L-methionine diffusion extracellular to periplasm, no gene assigned.
- ATP [cytoplasm] + Glycyl-L-methionine [periplasm] + Water [cytoplasm] → ADP [cytoplasm] + Glycyl-L-methionine [cytoplasm] + proton [cytoplasm] + hydrogenphosphate [cytoplasm]. Glycyl-L-methionine transport via ABC system, periplasmatic, no gene assigned.
- Glycylphenylalanine [extracellular] ⇌ Glycylphenylalanine [periplasm]. Glycylphenylalanine diffusion extracellular to periplasm, no gene assigned.
- ATP [cytoplasm] + Glycylphenylalanine [periplasm] + Water [cytoplasm] → ADP [cytoplasm] + Glycylphenylalanine [cytoplasm] + proton [cytoplasm] + hydrogenphosphate [cytoplasm]. Glycyl-L-phenylalanine transport via ABC system, periplasmatic, no gene assigned.

Subsystem: Transport, periplasmatic